Cardiolipin Biosynthesis CL(18:1(9Z)/18:3(9Z,12Z,15Z)/20:4(5Z,8Z,11Z,14Z)/20:4(8Z,11Z,14Z,17Z)) (SMP0084971, PW085989)

Organism: Caenorhabditis elegans
Category: Metabolite Pathway / Metabolic

Description:
Cardiolipin (CL) is an important component of the inner mitochondrial membrane where it constitutes about 20% of the total lipid composition. It is essential for the optimal function of numerous enzymes that are involved in mitochondrial energy metabolism (Wikipedia). Cardiolipin biosynthesis occurs mainly in the mitochondria, but there also exists an alternative synthesis route for CDP-diacylglycerol that takes place in the endoplasmic reticulum. This second route may supplement this pathway. All membrane-localized enzymes are coloured dark green in the image. First, dihydroxyacetone phosphate (or glycerone phosphate) from glycolysis is used by the cytosolic enzyme glycerol-3-phosphate dehydrogenase [NAD(+)] to synthesize sn-glycerol 3-phosphate. Second, the mitochondrial outer membrane enzyme glycerol-3-phosphate acyltransferase esterifies an acyl-group to the sn-1 position of sn-glycerol 3-phosphate to form 1-acyl-sn-glycerol 3-phosphate (lysophosphatidic acid or LPA). Third, the enzyme 1-acyl-sn-glycerol-3-phosphate acyltransferase converts LPA into phosphatidic acid (PA or 1,2-diacyl-sn-glycerol 3-phosphate) by esterifying an acyl-group to the sn-2 position of the glycerol backbone. PA is then transferred to the inner mitochondrial membrane to continue cardiolipin synthesis. Fourth, magnesium-dependent phosphatidate cytidylyltransferase catalyzes the conversion of PA into CDP-diacylglycerol. Fifth, CDP-diacylglycerol--glycerol-3-phosphate 3-phosphatidyltransferase synthesizes phosphatidylglycerophosphate (PGP). Sixth, phosphatidylglycerophosphatase and protein-tyrosine phosphatase dephosphorylates PGP to form phosphatidylglycerol (PG). Last, cardiolipin synthase catalyzes the synthesis of cardiolipin by transferring a phosphatidyl group from a second CDP-diacylglycerol to PG.

Steps:
1. NADH + Dihydroxyacetone phosphate + Hydrogen Ion => NAD + Glycerol 3-phosphate; catalysed by Glycerol-3-phosphate dehydrogenase [NAD(+)], cytoplasmic (gpdh-2)
2. Oleoyl-CoA + Glycerol 3-phosphate => Coenzyme A + LPA(18:1(9Z)/0:0); catalysed by Probable glycerol-3-phosphate acyltransferase, mitochondrial (acl-6)
3. LPA(18:1(9Z)/0:0) + alpha-Linolenoyl-CoA => Coenzyme A + PA(18:1(9Z)/18:3(9Z,12Z,15Z)); catalysed by Putative 1-acyl-sn-glycerol-3-phosphate acyltransferase acl-1 (acl-1)
4. Transport: PA(18:1(9Z)/18:3(9Z,12Z,15Z)) [Mitochondrial Outer Membrane] => PA(18:1(9Z)/18:3(9Z,12Z,15Z)) [Mitochondrial Inner Membrane]
5. Cytidine triphosphate + PA(18:1(9Z)/18:3(9Z,12Z,15Z)) => CDP-DG(18:1(9Z)/18:3(9Z,12Z,15Z)) + Pyrophosphate; catalysed by Phosphatidate cytidylyltransferase (cdgs-1); EC 2.7.7.41
6. CDP-DG(18:1(9Z)/18:3(9Z,12Z,15Z)) + Glycerol 3-phosphate => Cytidine monophosphate + PGP(18:1(9Z)/18:3(9Z,12Z,15Z)); catalysed by CDP-diacylglycerol--glycerol-3-phosphate 3-phosphatidyltransferase (pgs-1); EC 2.7.8.5
7. Water + PGP(18:1(9Z)/18:3(9Z,12Z,15Z)) => PG(18:1(9Z)/18:3(9Z,12Z,15Z)) + Phosphate; catalysed by Uncharacterized protein (F13D11.3)
8. PG(18:1(9Z)/18:3(9Z,12Z,15Z)) + CDP-DG(20:4(5Z,8Z,11Z,14Z)/20:4(8Z,11Z,14Z,17Z)) => CL(18:1(9Z)/18:3(9Z,12Z,15Z)/20:4(5Z,8Z,11Z,14Z)/20:4(8Z,11Z,14Z,17Z)) + Cytidine monophosphate; catalysed by Probable cardiolipin synthase (CMP-forming) (crls-1)

Linked pathways:
Glycolysis via Dihydroxyacetone phosphate

Proteins:
Probable glycerol-3-phosphate dehydrogenase 2 (gpdh-2, P34517); Probable cardiolipin synthase (CMP-forming) (crls-1, O01916); Uncharacterized protein (F13D11.3, Q19388); CDP-diacylglycerol--glycerol-3-phosphate 3-phosphatidyltransferase (pgs-1, Q9BL79); Phosphatidate cytidylyltransferase (cdgs-1, P53439); Putative 1-acyl-sn-glycerol-3-phosphate acyltransferase acl-1 (acl-1, Q93841); Probable glycerol-3-phosphate acyltransferase, mitochondrial (acl-6, Q22949)

Metabolites:
CDP-DG(18:1(9Z)/18:3(9Z,12Z,15Z)); CDP-DG(20:4(5Z,8Z,11Z,14Z)/20:4(8Z,11Z,14Z,17Z)); CL(18:1(9Z)/18:3(9Z,12Z,15Z)/20:4(5Z,8Z,11Z,14Z)/20:4(8Z,11Z,14Z,17Z)); Coenzyme A; Cytidine monophosphate; Cytidine triphosphate; Dihydroxyacetone phosphate; Glycerol 3-phosphate; Hydrogen Ion; LPA(18:1(9Z)/0:0); NAD; NADH; Oleoyl-CoA; PA(18:1(9Z)/18:3(9Z,12Z,15Z)); PG(18:1(9Z)/18:3(9Z,12Z,15Z)); PGP(18:1(9Z)/18:3(9Z,12Z,15Z)); Phosphate; Pyrophosphate; Water; alpha-Linolenoyl-CoA

References:
PMID 22409430, PMID 28978773, PMID 26121959, PMID 7906398, PMID 9851916, PMID 24449268